Pathway: Biosynthesis of secondary metabolites - Simiduia litorea (part 2 of 2)
KEGG pathway slio01110
Organism: Simiduia litorea (Prokaryotes > Bacteria > other Gammaproteobacteria > Simiduia)
Projected from a reference pathway through KEGG orthologs, so not all of it need apply to this organism.
Only part of this genome's gene assignments is listed here.

[Further reactions]
* Acetyl-CoA <=> Malonyl-CoA. ATP + Acetyl-CoA + HCO3- <=> ADP + Orthophosphate + Malonyl-CoA (R00742, EC 6.4.1.2). Catalysed by acetyl-CoA carboxylase, biotin carboxylase subunit: accC (R50072_04040); acetyl-CoA carboxylase carboxyl transferase subunit alpha: accA (R50072_24020); acetyl-CoA carboxylase carboxyl transferase subunit beta: accD (R50072_15120); acetyl-CoA carboxylase biotin carboxyl carrier protein: accB (R50072_04050).
* Acetaldehyde <=> Acetate. Acetaldehyde + NAD+ + H2O <=> Acetate + NADH + H+ (R00710, EC 1.2.1.3). Catalysed by aldehyde dehydrogenase (NAD+): R50072_25230.
* Acetate <=> Acetyl-CoA. ATP + Acetate + CoA <=> AMP + Diphosphate + Acetyl-CoA (R00235, EC 6.2.1.1). Catalysed by acetyl-CoA synthetase: acs (R50072_03580).
* Propanoyl-CoA + Acetyl-CoA <=> 2-Methylacetoacetyl-CoA. Propanoyl-CoA + Acetyl-CoA <=> CoA + 2-Methylacetoacetyl-CoA (R00927, EC 2.3.1.16). Catalysed by acetyl-CoA acyltransferase: R50072_13950, fadA_1, fadA_2.
* cis-beta-D-Glucosyl-2-hydroxycinnamate <=> cis-2-Hydroxycinnamate. cis-beta-D-Glucosyl-2-hydroxycinnamate + H2O <=> cis-2-Hydroxycinnamate + D-Glucose (R04998, EC 3.2.1.21). Catalysed by beta-glucosidase: R50072_21820.
* Malonyl-CoA <=> Dodecanoyl-[acyl-carrier protein]. Malonyl-CoA + Acetyl-CoA <=> Dodecanoyl-[acyl-carrier protein] (R11671). Catalysed by 3-oxoacyl-[acyl-carrier protein] reductase: R50072_02830, fabG_1 (R50072_17720), fabG_2 (R50072_28480); [acyl-carrier-protein] S-malonyltransferase: fabD.
* 4-Hydroxybenzoyl-CoA <=> 4-Hydroxybenzoate. 4-Hydroxybenzoyl-CoA + H2O <=> 4-Hydroxybenzoate + CoA (R01301, EC 3.1.2.23). Catalysed by 4-hydroxybenzoyl-CoA thioesterase: ybgC (R50072_23550).
* L-Aspartate <=> Oxaloacetate. L-Aspartate + 2-Oxoglutarate <=> Oxaloacetate + L-Glutamate (R00355, EC 2.6.1.1). Catalysed by aspartate aminotransferase: R50072_28420.
* Oxaloacetate <=> Phosphoenolpyruvate. ATP + Oxaloacetate <=> ADP + Phosphoenolpyruvate + CO2 (R00341, EC 4.1.1.49). Catalysed by phosphoenolpyruvate carboxykinase (ATP): R50072_38260.
* Pyruvate <=> Phosphoenolpyruvate. ATP + Pyruvate <=> ADP + Phosphoenolpyruvate (R00200, EC 2.7.1.40). Catalysed by pyruvate kinase: pyk_1 (R50072_02030), pyk_2 (R50072_13330).
* Pyruvate <=> Acetyl-CoA. Pyruvate + CoA + NAD+ <=> Acetyl-CoA + CO2 + NADH + H+ (R00209, EC 1.2.1.104). Catalysed by pyruvate dehydrogenase E1 component: aceE (R50072_11700); dihydrolipoyl dehydrogenase: R50072_03730, lpdA; pyruvate dehydrogenase E2 component (dihydrolipoyllysine-residue acetyltransferase): aceF (R50072_11710).
* Sinapyl alcohol <=> Syringyl lignin (R03919, EC 1.11.1.21). Catalysed by catalase-peroxidase: katG_1 (R50072_03920), katG_2 (R50072_15510).
* Dopamine <=> 3,4-Dihydroxyphenylacetaldehyde. Dopamine + H2O + Oxygen <=> 3,4-Dihydroxyphenylacetaldehyde + Ammonia + Hydrogen peroxide (R04300, EC 1.4.3.4). Catalysed by monoamine oxidase: R50072_38210.
* L-Tyrosine <=> 3-(4-Hydroxyphenyl)pyruvate. L-Tyrosine + 2-Oxoglutarate <=> 3-(4-Hydroxyphenyl)pyruvate + L-Glutamate (R00734, EC 2.6.1.1, 2.6.1.9). Catalysed by aspartate aminotransferase: R50072_28420; histidinol-phosphate aminotransferase: hisC.
* Coniferyl alcohol <=> Guaiacyl lignin (R02596, EC 1.11.1.21). Catalysed by catalase-peroxidase: katG_1, katG_2.
* 4-Coumaryl alcohol <=> p-Hydroxyphenyl lignin (R04007, EC 1.11.1.21). Catalysed by catalase-peroxidase: katG_1, katG_2.
* Dimethylallyl diphosphate <=> tRNA containing 6-isopentenyladenosine. Dimethylallyl diphosphate + tRNA adenine <=> Diphosphate + tRNA containing 6-isopentenyladenosine (R01122, EC 2.5.1.75). Catalysed by tRNA dimethylallyltransferase: miaA (R50072_31550).
* Dimethylallyl diphosphate <=> 1-Hydroxy-2-methyl-2-butenyl 4-diphosphate. Dimethylallyl diphosphate + 2 Oxidized ferredoxin + H2O <=> 1-Hydroxy-2-methyl-2-butenyl 4-diphosphate + 2 Reduced ferredoxin + 2 H+ (R08210, EC 1.17.7.4). Catalysed by 4-hydroxy-3-methylbut-2-en-1-yl diphosphate reductase: ispH.
* Menaquinone <=> Menaquinol. Menaquinone + H+ + NADH <=> Menaquinol + NAD+ (R02964, EC 1.6.5.2). Catalysed by NAD(P)H dehydrogenase (quinone): wrbA (R50072_24880).
* Phylloquinol <=> Phylloquinone. Phylloquinone + NADH + H+ <=> Phylloquinol + NAD+ (R03816, EC 1.6.5.2). Catalysed by NAD(P)H dehydrogenase (quinone): wrbA.
* L-Valine <=> 3-Methyl-2-oxobutanoic acid. L-Valine + Pyruvate <=> 3-Methyl-2-oxobutanoic acid + L-Alanine (R01215, EC 2.6.1.66). Catalysed by alanine-synthesizing transaminase: alaA (R50072_21950).
* 2-Oxoglutarate <=> Succinyl-CoA. 2-Oxoglutarate + CoA + NAD+ <=> Succinyl-CoA + CO2 + NADH + H+ (R08549, EC 1.2.1.105). Catalysed by dihydrolipoyl dehydrogenase: R50072_03730, lpdA; 2-oxoglutarate dehydrogenase E2 component (dihydrolipoamide succinyltransferase): odhB (R50072_14080).
* L-Glutamate <=> 2-Oxoglutarate. 2 L-Glutamate + NADP+ <=> L-Glutamine + 2-Oxoglutarate + NADPH + H+ (R00114, EC 1.4.1.13). Catalysed by glutamate synthase (NADPH) large chain: gltB (R50072_31700); glutamate synthase (NADPH) small chain: R50072_31690.
* L-Glutamate <=> L-Glutamyl 5-phosphate. ATP + L-Glutamate <=> ADP + L-Glutamyl 5-phosphate (R00239, EC 2.7.2.11). Catalysed by glutamate 5-kinase: proB (R50072_05590).
* L-Glutamate <=> N-Acetyl-L-glutamate. Acetyl-CoA + L-Glutamate <=> CoA + N-Acetyl-L-glutamate (R00259, EC 2.3.1.1). Catalysed by amino-acid N-acetyltransferase: argA (R50072_37250).
* N-Acetyl-L-glutamate <=> N-Acetyl-L-glutamate 5-phosphate. ATP + N-Acetyl-L-glutamate <=> ADP + N-Acetyl-L-glutamate 5-phosphate (R02649, EC 2.7.2.8). Catalysed by acetylglutamate kinase: argB (R50072_38980).
* Uroporphyrinogen I <=> Coproporphyrinogen I. Uroporphyrinogen I <=> Coproporphyrinogen I + 4 CO2 (R04972, EC 4.1.1.37). Catalysed by uroporphyrinogen decarboxylase: hemE.
* Heme <=> Heme O. Heme + H2O + trans,trans-Farnesyl diphosphate <=> Heme O + Diphosphate (R07411, EC 2.5.1.141). Catalysed by heme o synthase: cyoE (R50072_00340).
* Heme <=> Biliverdin-IX-delta. Heme + 3 Reduced acceptor + 3 Oxygen <=> Biliverdin-IX-delta + CO + Fe2+ + 3 Acceptor + 3 H2O (R11816, EC 1.14.99.58). Catalysed by heme oxygenase (biliverdin-IX-beta and delta-forming): hutZ (R50072_07270).
* 3-Phospho-D-glycerate <=> 3-Phospho-D-glyceroyl phosphate. ATP + 3-Phospho-D-glycerate <=> ADP + 3-Phospho-D-glyceroyl phosphate (R01512, EC 2.7.2.3). Catalysed by phosphoglycerate kinase: R50072_36230.
* L-Serine <=> Pyruvate. L-Serine <=> Pyruvate + Ammonia (R00220, EC 4.3.1.19). Catalysed by threonine dehydratase: R50072_06890.
* L-Serine <=> O-Phospho-L-serine. O-Phospho-L-serine + H2O <=> L-Serine + Orthophosphate (R00582, EC 3.1.3.3). Catalysed by phosphoserine phosphatase: serB (R50072_35190).
* O-Phospho-L-serine <=> 3-Phosphonooxypyruvate. O-Phospho-L-serine + 2-Oxoglutarate <=> 3-Phosphonooxypyruvate + L-Glutamate (R04173, EC 2.6.1.52). Catalysed by phosphoserine aminotransferase: R50072_17960.
* L-Homocysteine <=> L-Methionine. 5-Methyltetrahydrofolate + L-Homocysteine <=> Tetrahydrofolate + L-Methionine (R00946, EC 2.1.1.13). Catalysed by 5-methyltetrahydrofolate--homocysteine methyltransferase: metH (R50072_17470).
* 2-(2'-Methylthio)ethylmalic acid <=> 3-(2'-Methylthio)ethylmalic acid (R08620, EC 4.2.1.170). Catalysed by 3-isopropylmalate/(R)-2-methylmalate dehydratase large subunit: leuC.
* 2-Oxo-5-methylthiopentanoic acid <=> Homomethionine. 2-Oxo-5-methylthiopentanoic acid + L-Amino acid <=> Homomethionine + 2-Oxo acid (R08622, EC 2.6.1.-). Catalysed by branched-chain amino acid aminotransferase: ilvE.
* L-Homocysteine <=> L-Methionine. 5-Methyltetrahydropteroyltri-L-glutamate + L-Homocysteine <=> Tetrahydropteroyltri-L-glutamate + L-Methionine (R04405, EC 2.1.1.14). Catalysed by 5-methyltetrahydropteroyltriglutamate--homocysteine methyltransferase: metE (R50072_37560).
* 2-Phospho-D-glycerate <=> Phosphoenolpyruvate. 2-Phospho-D-glycerate <=> Phosphoenolpyruvate + H2O (R00658, EC 4.2.1.11). Catalysed by enolase 1/2/3: eno (R50072_12430).
* 2-Phospho-D-glycerate <=> 3-Phospho-D-glycerate (R01518, EC 5.4.2.12). Catalysed by 2,3-bisphosphoglycerate-independent phosphoglycerate mutase: gpmI (R50072_32880).
* Ammonia <=> L-Glutamine. L-Glutamine + H2O <=> L-Glutamate + Ammonia (R00256, EC 6.3.5.5). Catalysed by carbamoyl-phosphate synthase large subunit: carB; carbamoyl-phosphate synthase small subunit: carA.
* L-Proline <=> (S)-1-Pyrroline-5-carboxylate. L-Proline + NAD+ <=> (S)-1-Pyrroline-5-carboxylate + NADH + H+ (R01248, EC 1.5.1.2). Catalysed by pyrroline-5-carboxylate reductase: proC (R50072_35840).
* L-Proline <=> (S)-1-Pyrroline-5-carboxylate. L-Proline + NADP+ <=> (S)-1-Pyrroline-5-carboxylate + NADPH + H+ (R01251, EC 1.5.1.2). Catalysed by pyrroline-5-carboxylate reductase: proC.
* L-Proline <=> (S)-1-Pyrroline-5-carboxylate. L-Proline + Quinone <=> (S)-1-Pyrroline-5-carboxylate + Hydroquinone (R01253, EC 1.5.5.2). Catalysed by RHH-type transcriptional regulator, proline utilization regulon repressor / proline dehydrogenase / delta 1-pyrroline-5-carboxylate dehydrogenase: putA (R50072_26100).
* ATP + Glycerol <=> ADP + sn-Glycerol 3-phosphate (R00847, EC 2.7.1.30). Catalysed by glycerol kinase: glpK (R50072_25680).
* Links D-Glyceraldehyde and D-Glycerate. D-Glyceraldehyde + NAD+ + H2O <=> D-Glycerate + NADH + H+ (R01752, EC 1.2.1.3). Catalysed by aldehyde dehydrogenase (NAD+): R50072_25230.
* Links Triacylglycerol and 1,2-Diacyl-sn-glycerol. Triacylglycerol + H2O <=> 1,2-Diacyl-sn-glycerol + Fatty acid (R02250, EC 3.1.1.3). Catalysed by triacylglycerol lipase: R50072_29760.
* CDP-diacylglycerol <=> Phosphatidylserine. CDP-diacylglycerol + L-Serine <=> CMP + Phosphatidylserine (R01800, EC 2.7.8.8). Catalysed by CDP-diacylglycerol---serine O-phosphatidyltransferase: pssA (R50072_05800).
* Phosphatidate <=> CDP-diacylglycerol. CTP + Phosphatidate <=> Diphosphate + CDP-diacylglycerol (R01799, EC 2.7.7.41). Catalysed by phosphatidate cytidylyltransferase: cdsA (R50072_24190).
* Phosphatidate <=> 1-Acyl-sn-glycerol 3-phosphate. Phosphatidate + CoA <=> 1-Acyl-sn-glycerol 3-phosphate + Acyl-CoA (R02241, EC 2.3.1.51). Catalysed by 1-acyl-sn-glycerol-3-phosphate acyltransferase: R50072_00050.
* Phosphatidylcholine <=> 1,2-Diacyl-sn-glycerol. Phosphatidylcholine + H2O <=> 1,2-Diacyl-sn-glycerol + Choline phosphate (R01312, EC 3.1.4.3). Catalysed by phospholipase C: R50072_32500.
* 1,2-Diacyl-sn-glycerol <=> Phosphatidate. ATP + 1,2-Diacyl-sn-glycerol <=> ADP + Phosphatidate (R02240, EC 2.7.1.107). Catalysed by diacylglycerol kinase (ATP): R50072_12220.
* Phosphatidylethanolamine <=> 1,2-Diacyl-sn-glycerol. Phosphatidylethanolamine + H2O <=> 1,2-Diacyl-sn-glycerol + Ethanolamine phosphate (R02052, EC 3.1.4.3). Catalysed by phospholipase C: R50072_32500.
* ADP <=> ATP. ATP + NDP <=> ADP + Nucleoside triphosphate (R00331, EC 2.7.4.6). Catalysed by nucleoside-diphosphate kinase: ndk (R50072_12910).
* N-Acetyl-L-glutamate 5-semialdehyde <=> N-Acetyl-L-glutamate 5-phosphate. N-Acetyl-L-glutamate 5-semialdehyde + Orthophosphate + NADP+ <=> N-Acetyl-L-glutamate 5-phosphate + NADPH + H+ (R03443, EC 1.2.1.38). Catalysed by N-acetyl-gamma-glutamyl-phosphate reductase: argC (R50072_04260).
* L-Ornithine <=> Putrescine. L-Ornithine <=> Putrescine + CO2 (R00670, EC 4.1.1.17). Catalysed by ornithine decarboxylase: R50072_28700.
* D-Ribulose 5-phosphate <=> D-Xylulose 5-phosphate (R01529, EC 5.1.3.1). Catalysed by ribulose-phosphate 3-epimerase: rpe (R50072_31300).
* 2-Polyprenyl-6-methoxyphenol <=> 2-Polyprenyl-6-methoxy-1,4-benzoquinone. 2-Polyprenyl-6-methoxyphenol + Oxygen <=> 2-Polyprenyl-6-methoxy-1,4-benzoquinone + H2O (R08773, EC 1.14.13.-). Catalysed by 2-octaprenyl-6-methoxyphenol hydroxylase: ubiH.
* 2-Polyprenyl-6-methoxy-1,4-benzoquinone <=> 2-Polyprenyl-3-methyl-6-methoxy-1,4-benzoquinone. 2-Polyprenyl-6-methoxy-1,4-benzoquinone + S-Adenosyl-L-methionine <=> 2-Polyprenyl-3-methyl-6-methoxy-1,4-benzoquinone + S-Adenosyl-L-homocysteine (R08774). Catalysed by demethylmenaquinone methyltransferase / 2-methoxy-6-polyprenyl-1,4-benzoquinol methylase: ubiE.
* D-Fructose 6-phosphate <=> D-Fructose 1,6-bisphosphate. ATP + D-Fructose 6-phosphate <=> ADP + D-Fructose 1,6-bisphosphate (R00756, EC 2.7.1.11). Catalysed by ATP-dependent phosphofructokinase / diphosphate-dependent phosphofructokinase: R50072_28960.
* D-Fructose 1,6-bisphosphate <=> Glycerone phosphate + D-Glyceraldehyde 3-phosphate (R01068, EC 4.1.2.13). Catalysed by fructose-bisphosphate aldolase, class II: fba (R50072_36220).
* D-Glyceraldehyde 3-phosphate <=> Glycerone phosphate (R01015, EC 5.3.1.1). Catalysed by triosephosphate isomerase (TIM): tpiA (R50072_29490).
* D-Glyceraldehyde 3-phosphate <=> 3-Phospho-D-glyceroyl phosphate. D-Glyceraldehyde 3-phosphate + Orthophosphate + NAD+ <=> 3-Phospho-D-glyceroyl phosphate + NADH + H+ (R01061, EC 1.2.1.12). Catalysed by glyceraldehyde 3-phosphate dehydrogenase (phosphorylating): gap (R50072_13320), R50072_16360.
* D-Glyceraldehyde 3-phosphate + D-Fructose 6-phosphate <=> D-Erythrose 4-phosphate + D-Xylulose 5-phosphate. D-Fructose 6-phosphate + D-Glyceraldehyde 3-phosphate <=> D-Erythrose 4-phosphate + D-Xylulose 5-phosphate (R01067, EC 2.2.1.1). Catalysed by transketolase: tkt (R50072_36250).
* D-Glyceraldehyde 3-phosphate + Sedoheptulose 7-phosphate <=> D-Xylulose 5-phosphate + D-Ribose 5-phosphate. Sedoheptulose 7-phosphate + D-Glyceraldehyde 3-phosphate <=> D-Ribose 5-phosphate + D-Xylulose 5-phosphate (R01641, EC 2.2.1.1). Catalysed by transketolase: tkt.
* D-Ribose 5-phosphate <=> 5-Phospho-alpha-D-ribose 1-diphosphate. ATP + D-Ribose 5-phosphate <=> AMP + 5-Phospho-alpha-D-ribose 1-diphosphate (R01049, EC 2.7.6.1). Catalysed by ribose-phosphate pyrophosphokinase: R50072_04460.
* D-Ribose 5-phosphate <=> D-Ribulose 5-phosphate (R01056, EC 5.3.1.6). Catalysed by ribose 5-phosphate isomerase A: rpiA (R50072_33200).
* D-Fructose 6-phosphate <=> D-Fructose 1,6-bisphosphate. Diphosphate + D-Fructose 6-phosphate <=> Orthophosphate + D-Fructose 1,6-bisphosphate (R00764, EC 2.7.1.90). Catalysed by ATP-dependent phosphofructokinase / diphosphate-dependent phosphofructokinase: R50072_28960.
* L-2-Aminoadipate <=> 2-Oxoadipate. L-2-Aminoadipate + 2-Oxoglutarate <=> 2-Oxoadipate + L-Glutamate (R01939, EC 2.6.1.39). Catalysed by 2-aminoadipate transaminase: R50072_16080.
* 2-Oxoadipate <=> Glutaryl-CoA. 2-Oxoadipate + CoA + NAD+ <=> Glutaryl-CoA + CO2 + NADH + H+ (R01933, EC 1.2.1.-). Catalysed by dihydrolipoyl dehydrogenase: R50072_03730, lpdA; 2-oxoglutarate dehydrogenase E2 component (dihydrolipoamide succinyltransferase): odhB.
* Glutaryl-CoA <=> Crotonoyl-CoA. Glutaryl-CoA + Electron-transferring flavoprotein <=> Crotonoyl-CoA + Reduced electron-transferring flavoprotein + CO2 (R02488, EC 1.3.8.6). Catalysed by glutaryl-CoA dehydrogenase: R50072_06190.
* Indole <=> L-Tryptophan. L-Serine + Indole <=> L-Tryptophan + H2O (R00674, EC 4.2.1.20). Catalysed by tryptophan synthase alpha chain: trpA; tryptophan synthase beta chain: trpB.
* Agmatine <=> N-Carbamoylputrescine. Agmatine + H2O <=> N-Carbamoylputrescine + Ammonia (R01416, EC 3.5.3.12). Catalysed by agmatine deiminase: aguA (R50072_30640).
* Prephenate <=> 3-(4-Hydroxyphenyl)pyruvate. Prephenate + NAD+ <=> 3-(4-Hydroxyphenyl)pyruvate + CO2 + NADH + H+ (R01728, EC 1.3.1.12). Catalysed by cyclohexadieny/prephenate dehydrogenase / 3-phosphoshikimate 1-carboxyvinyltransferase: R50072_19310.
* Isocitrate <=> Oxalosuccinate. Isocitrate + NADP+ <=> Oxalosuccinate + NADPH + H+ (R01899, EC 1.1.1.42). Catalysed by isocitrate dehydrogenase: icd (R50072_18730).
* Oxalosuccinate <=> 2-Oxoglutarate. Oxalosuccinate <=> 2-Oxoglutarate + CO2 (R00268, EC 1.1.1.42). Catalysed by isocitrate dehydrogenase: icd.
* (S)-Malate <=> Fumarate. (S)-Malate <=> Fumarate + H2O (R01082, EC 4.2.1.2). Catalysed by fumarate hydratase, class II: fumC (R50072_21490).
* D-Glucose 1-phosphate <=> alpha-D-Glucose 6-phosphate (R00959, EC 5.4.2.2). Catalysed by phosphoglucomutase: pgm (R50072_21480); phosphomannomutase / phosphoglucomutase: R50072_38970.
* alpha-D-Glucose 6-phosphate <=> beta-D-Glucose 6-phosphate (R02739, EC 5.1.3.15, 5.3.1.9). Catalysed by glucose-6-phosphate 1-epimerase: R50072_17950; glucose-6-phosphate isomerase: pgi_1 (R50072_01010), pgi_2 (R50072_13220), pgi_3 (R50072_21640).
* beta-D-Glucose 6-phosphate <=> D-Glucono-1,5-lactone 6-phosphate. beta-D-Glucose 6-phosphate + NADP+ <=> D-Glucono-1,5-lactone 6-phosphate + NADPH + H+ (R02736, EC 1.1.1.363, 1.1.1.49). Catalysed by glucose-6-phosphate 1-dehydrogenase: zwf (R50072_13270).
* D-Glucono-1,5-lactone 6-phosphate <=> 6-Phospho-D-gluconate. D-Glucono-1,5-lactone 6-phosphate + H2O <=> 6-Phospho-D-gluconate (R02035, EC 3.1.1.31). Catalysed by 6-phosphogluconolactonase: pgl (R50072_13280).
* 6-Phospho-D-gluconate <=> D-Ribulose 5-phosphate. 6-Phospho-D-gluconate + NADP+ <=> D-Ribulose 5-phosphate + CO2 + NADPH + H+ (R01528, EC 1.1.1.44). Catalysed by 6-phosphogluconate dehydrogenase: gndA (R50072_07040).
* 6-Phospho-D-gluconate <=> D-Ribulose 5-phosphate. 6-Phospho-D-gluconate + NAD+ <=> D-Ribulose 5-phosphate + CO2 + NADH + H+ (R10221, EC 1.1.1.343). Catalysed by 6-phosphogluconate dehydrogenase: gndA.
* beta-D-Glucose 6-phosphate <=> D-Glucono-1,5-lactone 6-phosphate. beta-D-Glucose 6-phosphate + NAD+ <=> D-Glucono-1,5-lactone 6-phosphate + NADH + H+ (R10907, EC 1.1.1.363). Catalysed by glucose-6-phosphate 1-dehydrogenase: zwf.
* alpha-D-Glucose 6-phosphate <=> beta-D-Fructose 6-phosphate (R02740, EC 5.3.1.9). Catalysed by glucose-6-phosphate isomerase: pgi_1, pgi_2, pgi_3.
* alpha-D-Glucose 6-phosphate <=> D-Fructose 6-phosphate (R13199, EC 5.3.1.9). Catalysed by glucose-6-phosphate isomerase: pgi_1, pgi_2, pgi_3.
* D-Glucose 1-phosphate <=> D-Glucose 6-phosphate (R08639, EC 5.4.2.2). Catalysed by phosphoglucomutase: pgm; phosphomannomutase / phosphoglucomutase: R50072_38970.
* D-Glucose 6-phosphate <=> D-Glucose. ATP + D-Glucose <=> ADP + D-Glucose 6-phosphate (R00299, EC 2.7.1.2). Catalysed by glucokinase: R50072_13300.
* D-Glucono-1,5-lactone <=> D-Gluconic acid. D-Glucono-1,5-lactone + H2O <=> D-Gluconic acid (R01519, EC 3.1.1.17). Catalysed by gluconolactonase: R50072_34410.
* D-Glucose 6-phosphate <=> D-Fructose 6-phosphate (R00771, EC 5.3.1.9). Catalysed by glucose-6-phosphate isomerase: pgi_1, pgi_2, pgi_3.
* 1D-myo-Inositol 3-phosphate <=> myo-Inositol. 1D-myo-Inositol 3-phosphate + H2O <=> myo-Inositol + Orthophosphate (R01187, EC 3.1.3.25). Catalysed by myo-inositol-1(or 4)-monophosphatase: suhB (R50072_12800).
* Starch <=> Maltose + Dextrin. Starch <=> Dextrin + Maltose (R02112, EC 3.2.1.1). Catalysed by alpha-amylase: R50072_27270.
* Maltodextrin <=> Maltose. Maltodextrin + H2O <=> Maltose (R11262, EC 3.2.1.1). Catalysed by alpha-amylase: R50072_27270.
* alpha,alpha-Trehalose <=> D-Glucose. alpha,alpha-Trehalose + H2O <=> 2 D-Glucose (R00010, EC 3.2.1.28). Catalysed by alpha,alpha-trehalase: treA (R50072_33570).
* L-Homoserine <=> O-Succinyl-L-homoserine. Succinyl-CoA + L-Homoserine <=> CoA + O-Succinyl-L-homoserine (R01777, EC 2.3.1.46). Catalysed by homoserine O-acetyltransferase/O-succinyltransferase: R50072_35880.
* Succinate <=> Succinyl-CoA. ATP + Succinate + CoA <=> ADP + Orthophosphate + Succinyl-CoA (R00405, EC 6.2.1.5). Catalysed by succinyl-CoA synthetase alpha subunit: sucD (R50072_14050); succinyl-CoA synthetase beta subunit: sucC (R50072_14060).
* Succinate <=> Fumarate. Quinone + Succinate <=> Hydroquinone + Fumarate (R02164, EC 1.3.5.1). Catalysed by succinate dehydrogenase flavoprotein subunit: sdhA (R50072_14110); succinate dehydrogenase iron-sulfur subunit: R50072_14100; succinate dehydrogenase cytochrome b subunit: sdhC (R50072_14130); succinate dehydrogenase membrane anchor subunit: sdhD (R50072_14120).
* L-Threonine <=> Glycine. L-Threonine <=> Glycine + Acetaldehyde (R00751, EC 4.1.2.48). Catalysed by threonine aldolase: ltaE (R50072_21230).
* L-Threonine <=> 2-Oxobutanoate. L-Threonine <=> 2-Oxobutanoate + Ammonia (R00996, EC 4.3.1.19). Catalysed by threonine dehydratase: R50072_06890.
* Penicillin <=> 6-Aminopenicillanate. Penicillin + H2O <=> Carboxylate + 6-Aminopenicillanate (R02170, EC 3.5.1.11). Catalysed by penicillin G amidase: R50072_13180.
* Fe-coproporphyrin III <=> Coproporphyrin III. Fe-coproporphyrin III + 2 H+ <=> Coproporphyrin III + Fe2+ (R11329, EC 4.99.1.9). Catalysed by protoporphyrin/coproporphyrin ferrochelatase: hemH.
* Aminofructose 6-phosphate <=> Iminoerythrose 4-phosphate. Aminofructose 6-phosphate + D-Ribose 5-phosphate <=> Iminoerythrose 4-phosphate + Sedoheptulose 7-phosphate (R06590, EC 2.2.1.1). Catalysed by transketolase: tkt.
* AMP <=> ADP. ATP + AMP <=> 2 ADP (R00127, EC 2.7.4.3). Catalysed by adenylate kinase: adk (R50072_16530).
* IMP <=> 1-(5'-Phosphoribosyl)-5-formamido-4-imidazolecarboxamide. IMP + H2O <=> 1-(5'-Phosphoribosyl)-5-formamido-4-imidazolecarboxamide (R01127, EC 3.5.4.10). Catalysed by phosphoribosylaminoimidazolecarboxamide formyltransferase / IMP cyclohydrolase: purH (R50072_30990).
* IMP <=> Xanthosine 5'-phosphate. IMP + NAD+ + H2O <=> Xanthosine 5'-phosphate + NADH + H+ (R01130, EC 1.1.1.205). Catalysed by IMP dehydrogenase: guaB (R50072_13050).
* Xanthosine 5'-phosphate <=> Xanthosine. Xanthosine 5'-phosphate + H2O <=> Xanthosine + Orthophosphate (R02719, EC 3.1.3.5). Catalysed by 5'-nucleotidase: R50072_18530.
* Sulfate <=> Adenylyl sulfate. ATP + Sulfate <=> Diphosphate + Adenylyl sulfate (R00529, EC 2.7.7.4). Catalysed by sulfate adenylyltransferase subunit 2: cysD (R50072_19900).
* L-Asparagine <=> L-Aspartate. ATP + L-Aspartate + L-Glutamine + H2O <=> AMP + Diphosphate + L-Asparagine + L-Glutamate (R00578, EC 6.3.5.4). Catalysed by asparagine synthase (glutamine-hydrolysing): asnB (R50072_19770).
* N-Acetylornithine <=> L-Ornithine. N-Acetylornithine + H2O <=> Acetate + L-Ornithine (R00669, EC 3.5.1.16). Catalysed by acetylornithine deacetylase: argE (R50072_37240).
* Ethanol <=> Acetaldehyde. Ethanol + NAD+ <=> Acetaldehyde + NADH + H+ (R00754, EC 1.1.1.1). Catalysed by S-(hydroxymethyl)glutathione dehydrogenase / alcohol dehydrogenase: R50072_21210.
* 5-Phosphoribosylamine <=> 5-Phospho-alpha-D-ribose 1-diphosphate. 5-Phosphoribosylamine + Diphosphate + L-Glutamate <=> L-Glutamine + 5-Phospho-alpha-D-ribose 1-diphosphate + H2O (R01072, EC 2.4.2.14). Catalysed by amidophosphoribosyltransferase: purF (R50072_15160).
* L-Leucine <=> 4-Methyl-2-oxopentanoate. L-Leucine + 2-Oxoglutarate <=> 4-Methyl-2-oxopentanoate + L-Glutamate (R01090, EC 2.6.1.42). Catalysed by branched-chain amino acid aminotransferase: ilvE.
* Butanoyl-CoA <=> Crotonoyl-CoA. Butanoyl-CoA + NAD+ <=> Crotonoyl-CoA + NADH + H+ (R01171, EC 1.3.1.44). Catalysed by enoyl-[acyl-carrier protein] reductase / trans-2-enoyl-CoA reductase (NAD+): fabV (R50072_26030).
* Butanoyl-CoA <=> Crotonoyl-CoA. Butanoyl-CoA + FAD <=> FADH2 + Crotonoyl-CoA (R01175, EC 1.3.8.1). Catalysed by butyryl-CoA dehydrogenase: R50072_26080.
* beta-D-Glucose <=> beta-D-Glucose 6-phosphate. ATP + beta-D-Glucose <=> ADP + beta-D-Glucose 6-phosphate (R01600, EC 2.7.1.2). Catalysed by glucokinase: R50072_13300.
* alpha-D-Glucose <=> alpha-D-Glucose 6-phosphate. ATP + alpha-D-Glucose <=> ADP + alpha-D-Glucose 6-phosphate (R01786, EC 2.7.1.2). Catalysed by glucokinase: R50072_13300.
* (S)-3-Hydroxybutanoyl-CoA <=> Acetoacetyl-CoA. (S)-3-Hydroxybutanoyl-CoA + NAD+ <=> Acetoacetyl-CoA + NADH + H+ (R01975, EC 1.1.1.35). Catalysed by 3-hydroxyacyl-CoA dehydrogenase / enoyl-CoA hydratase / 3-hydroxybutyryl-CoA epimerase: R50072_08420; 3-hydroxyacyl-CoA dehydrogenase / enoyl-CoA hydratase / 3-hydroxybutyryl-CoA epimerase / enoyl-CoA isomerase: fadB_1 (R50072_20280), fadB_2 (R50072_26420).
* Prunasin <=> Mandelonitrile. Prunasin + H2O <=> Mandelonitrile + D-Glucose (R02558, EC 3.2.1.21). Catalysed by beta-glucosidase: R50072_21820.
* Prunasin <=> Amygdalin. Prunasin + D-Glucose <=> Amygdalin + H2O (R02985, EC 3.2.1.21). Catalysed by beta-glucosidase: R50072_21820.
* (S)-3-Hydroxybutanoyl-CoA <=> Crotonoyl-CoA. (S)-3-Hydroxybutanoyl-CoA <=> Crotonoyl-CoA + H2O (R03026, EC 4.2.1.17). Catalysed by 3-hydroxyacyl-CoA dehydrogenase / enoyl-CoA hydratase / 3-hydroxybutyryl-CoA epimerase: R50072_08420; 3-hydroxyacyl-CoA dehydrogenase / enoyl-CoA hydratase / 3-hydroxybutyryl-CoA epimerase / enoyl-CoA isomerase: fadB_1, fadB_2.
* (S)-2-Methylbutanoyl-CoA <=> 2-Methylbut-2-enoyl-CoA. (S)-2-Methylbutanoyl-CoA + Acceptor <=> 2-Methylbut-2-enoyl-CoA + Reduced acceptor (R03172, EC 1.3.8.1). Catalysed by butyryl-CoA dehydrogenase: R50072_26080.
* Links (S)-2-Methylbutanoyl-CoA and CoA. (S)-2-Methylbutanoyl-CoA + Enzyme N6-(dihydrolipoyl)lysine <=> CoA + [Dihydrolipoyllysine-residue (2-methylpropanoyl)transferase] S-(2-methylbutanoyl)dihydrolipoyllysine (R03174, EC 2.3.1.168). Catalysed by 2-oxoisovalerate dehydrogenase E2 component (dihydrolipoyl transacylase): R50072_07010.
* 5-Phosphoribosylamine <=> 5'-Phosphoribosylglycinamide. ATP + 5-Phosphoribosylamine + Glycine <=> ADP + Orthophosphate + 5'-Phosphoribosylglycinamide (R04144, EC 6.3.4.13). Catalysed by phosphoribosylamine---glycine ligase: purD (R50072_31000).
* 5'-Phosphoribosylglycinamide <=> 5'-Phosphoribosyl-N-formylglycinamide. 10-Formyltetrahydrofolate + 5'-Phosphoribosylglycinamide <=> Tetrahydrofolate + 5'-Phosphoribosyl-N-formylglycinamide (R04325, EC 2.1.2.2). Catalysed by phosphoribosylglycinamide formyltransferase 1: purN (R50072_26760).
* 5'-Phosphoribosyl-N-formylglycinamide <=> 2-(Formamido)-N1-(5'-phosphoribosyl)acetamidine. ATP + 5'-Phosphoribosyl-N-formylglycinamide + L-Glutamine + H2O <=> ADP + Orthophosphate + 2-(Formamido)-N1-(5'-phosphoribosyl)acetamidine + L-Glutamate (R04463, EC 6.3.5.3). Catalysed by phosphoribosylformylglycinamidine synthase: purL (R50072_17910).
* 2-(Formamido)-N1-(5'-phosphoribosyl)acetamidine <=> Aminoimidazole ribotide. ATP + 2-(Formamido)-N1-(5'-phosphoribosyl)acetamidine <=> ADP + Orthophosphate + Aminoimidazole ribotide (R04208, EC 6.3.3.1). Catalysed by phosphoribosylformylglycinamidine cyclo-ligase: purM (R50072_26750).
* 5-Carboxyamino-1-(5-phospho-D-ribosyl)imidazole <=> 1-(5-Phospho-D-ribosyl)-5-amino-4-imidazolecarboxylate (R07405, EC 5.4.99.18). Catalysed by 5-(carboxyamino)imidazole ribonucleotide mutase: purE (R50072_34940).
* 1-(5'-Phosphoribosyl)-5-amino-4-(N-succinocarboxamide)-imidazole <=> 1-(5'-Phosphoribosyl)-5-amino-4-imidazolecarboxamide. 1-(5'-Phosphoribosyl)-5-amino-4-(N-succinocarboxamide)-imidazole <=> Fumarate + 1-(5'-Phosphoribosyl)-5-amino-4-imidazolecarboxamide (R04559, EC 4.3.2.2). Catalysed by adenylosuccinate lyase: purB (R50072_18680).
* 1-(5'-Phosphoribosyl)-5-amino-4-imidazolecarboxamide <=> 1-(5'-Phosphoribosyl)-5-formamido-4-imidazolecarboxamide. 10-Formyltetrahydrofolate + 1-(5'-Phosphoribosyl)-5-amino-4-imidazolecarboxamide <=> Tetrahydrofolate + 1-(5'-Phosphoribosyl)-5-formamido-4-imidazolecarboxamide (R04560, EC 2.1.2.3). Catalysed by phosphoribosylaminoimidazolecarboxamide formyltransferase / IMP cyclohydrolase: purH.
* (2S,3S)-3-Hydroxy-2-methylbutanoyl-CoA <=> 2-Methylacetoacetyl-CoA. (2S,3S)-3-Hydroxy-2-methylbutanoyl-CoA + NAD+ <=> 2-Methylacetoacetyl-CoA + NADH + H+ (R04203, EC 1.1.1.35). Catalysed by 3-hydroxyacyl-CoA dehydrogenase / enoyl-CoA hydratase / 3-hydroxybutyryl-CoA epimerase: R50072_08420; 3-hydroxyacyl-CoA dehydrogenase / enoyl-CoA hydratase / 3-hydroxybutyryl-CoA epimerase / enoyl-CoA isomerase: fadB_1, fadB_2.
* (2S,3S)-3-Hydroxy-2-methylbutanoyl-CoA <=> 2-Methylbut-2-enoyl-CoA. (2S,3S)-3-Hydroxy-2-methylbutanoyl-CoA <=> 2-Methylbut-2-enoyl-CoA + H2O (R04204, EC 4.2.1.17). Catalysed by 3-hydroxyacyl-CoA dehydrogenase / enoyl-CoA hydratase / 3-hydroxybutyryl-CoA epimerase: R50072_08420; 3-hydroxyacyl-CoA dehydrogenase / enoyl-CoA hydratase / 3-hydroxybutyryl-CoA epimerase / enoyl-CoA isomerase: fadB_1, fadB_2.
* 2-Octaprenyl-6-methoxy-1,4-benzoquinone <=> 2-Octaprenyl-3-methyl-6-methoxy-1,4-benzoquinone. 2-Octaprenyl-6-methoxy-1,4-benzoquinone + S-Adenosyl-L-methionine <=> 2-Octaprenyl-3-methyl-6-methoxy-1,4-benzoquinone + S-Adenosyl-L-homocysteine (R04990). Catalysed by demethylmenaquinone methyltransferase / 2-methoxy-6-polyprenyl-1,4-benzoquinol methylase: ubiE.
* UDP-glucose <=> D-Glucose 1-phosphate. UTP + D-Glucose 1-phosphate <=> Diphosphate + UDP-glucose (R00289, EC 2.7.7.9). Catalysed by UTP--glucose-1-phosphate uridylyltransferase: galU (R50072_19330).
* Sucrose <=> D-Fructose. Sucrose + H2O <=> D-Fructose + D-Glucose (R00801, EC 3.2.1.20). Catalysed by alpha-glucosidase: R50072_02370, R50072_30730.
* (S)-3-Methyl-2-oxopentanoic acid + Enzyme N6-(lipoyl)lysine <=> [Dihydrolipoyllysine-residue (2-methylpropanoyl)transferase] S-(2-methylbutanoyl)dihydrolipoyllysine + CO2 (R04225, EC 1.2.4.4). Catalysed by 2-oxoisovalerate dehydrogenase E1 component subunit alpha: R50072_07030; 2-oxoisovalerate dehydrogenase E1 component subunit beta: R50072_07020.
* Enzyme N6-(dihydrolipoyl)lysine + NAD+ <=> Enzyme N6-(lipoyl)lysine + NADH + H+ (R07618, EC 1.8.1.4). Catalysed by dihydrolipoyl dehydrogenase: R50072_03730, lpdA.

[Other genes on the map]
* glpE (R50072_06130): thiosulfate sulfurtransferase [K02439; EC 2.8.1.1]
* plsX (R50072_17700): phosphate acyltransferase PlsX [K03621; EC 2.3.1.274]
* aguB (R50072_30630): N-carbamoylputrescine amidase [K12251; EC 3.5.1.53]

[Modules complete in this genome]
* Valine/isoleucine biosynthesis, pyruvate => valine / 2-oxobutanoate => isoleucine (M00019)
* Cysteine biosynthesis, serine => cysteine (M00021)
* Shikimate pathway, phosphoenolpyruvate + erythrose-4P => chorismate (M00022)
* Tryptophan biosynthesis, chorismate => tryptophan (M00023)
* Riboflavin biosynthesis, plants and bacteria, GTP => riboflavin/FMN/FAD (M00125)
* Histidine biosynthesis, PRPP => histidine (M00026)
* Glyoxylate cycle (M00012)
* Ubiquinone biosynthesis, prokaryotes, chorismate (+ polyprenyl-PP) => ubiquinol (M00117)
* Pantothenate biosynthesis, valine/L-aspartate => pantothenate (M00119)
* Heme biosynthesis, plants and bacteria, glutamate => heme (M00121)
* Leucine biosynthesis, 2-oxoisovalerate => 2-oxoisocaproate (M00432)
* dTDP-L-Rha biosynthesis, Glc-1P => dTDP-L-Rha (M00793)
